Cardiolipin Biosynthesis CL(22:6(4Z,7Z,10Z,13Z,16Z,19Z)/16:1(9Z)/18:1(9Z)/16:1(9Z)) (SMP0237165)

Organism: Homo sapiens
Category: Metabolite Pathway / Metabolic

Summary:
Cardiolipin (CL) is an important component of the inner mitochondrial membrane where it constitutes about 20% of the total lipid composition. It is essential for the optimal function of numerous enzymes that are involved in mitochondrial energy metabolism (Wikipedia). Cardiolipin biosynthesis occurs mainly in the mitochondria, but there also exists an alternative synthesis route for CDP-diacylglycerol that takes place in the endoplasmic reticulum. This second route may supplement this pathway. All membrane-localized enzymes are coloured dark green in the image. First, dihydroxyacetone phosphate (or glycerone phosphate) from glycolysis is used by the cytosolic enzyme glycerol-3-phosphate dehydrogenase [NAD(+)] to synthesize sn-glycerol 3-phosphate. Second, the mitochondrial outer membrane enzyme glycerol-3-phosphate acyltransferase esterifies an acyl-group to the sn-1 position of sn-glycerol 3-phosphate to form 1-acyl-sn-glycerol 3-phosphate (lysophosphatidic acid or LPA). Third, the enzyme 1-acyl-sn-glycerol-3-phosphate acyltransferase converts LPA into phosphatidic acid (PA or 1,2-diacyl-sn-glycerol 3-phosphate) by esterifying an acyl-group to the sn-2 position of the glycerol backbone. PA is then transferred to the inner mitochondrial membrane to continue cardiolipin synthesis. Fourth, magnesium-dependent phosphatidate cytidylyltransferase catalyzes the conversion of PA into CDP-diacylglycerol. Fifth, CDP-diacylglycerol--glycerol-3-phosphate 3-phosphatidyltransferase synthesizes phosphatidylglycerophosphate (PGP). Sixth, phosphatidylglycerophosphatase and protein-tyrosine phosphatase dephosphorylates PGP to form phosphatidylglycerol (PG). Last, cardiolipin synthase catalyzes the synthesis of cardiolipin by transferring a phosphatidyl group from a second CDP-diacylglycerol to PG. It requires a divalent metal cation cofactor.

Reactions among these elements:
1. Dihydroxyacetone phosphate + NADH => Glycerol 3-phosphate + NAD; catalysed by Glycerol-3-phosphate dehydrogenase [NAD(+)], cytoplasmic (GPD1)
2. Docosahexaenoyl-CoA + Glycerol 3-phosphate => Coenzyme A + LysoPA(22:6(4Z,7Z,10Z,13Z,16Z,19Z)/0:0); catalysed by Glycerol-3-phosphate acyltransferase (GPAM)
3. LysoPA(22:6(4Z,7Z,10Z,13Z,16Z,19Z)/0:0) + Palmitoleyl-CoA => PA(22:6(4Z,7Z,10Z,13Z,16Z,19Z)/16:1(9Z)) + Coenzyme A; catalysed by 1-Acyl-sn-glycerol-3-phosphate acyltransferase epsilon (AGPAT5)
4. Cytidine triphosphate + PA(22:6(4Z,7Z,10Z,13Z,16Z,19Z)/16:1(9Z)) => Pyrophosphate + CDP-DG(22:6(4Z,7Z,10Z,13Z,16Z,19Z)/16:1(9Z)); catalysed by Phosphatidate cytidylyltransferase 2 (CDS2)
5. CDP-DG(22:6(4Z,7Z,10Z,13Z,16Z,19Z)/16:1(9Z)) + Glycerol 3-phosphate => PGP(22:6(4Z,7Z,10Z,13Z,16Z,19Z)/16:1(9Z)) + Cytidine monophosphate; catalysed by CDP-diacylglycerol--glycerol-3-phosphate 3-phosphatidyltransferase, mitochondrial (PGS1)

Proteins:
Glycerol-3-phosphate dehydrogenase [NAD(+)], cytoplasmic (GPD1, P21695); 1-Acyl-sn-glycerol-3-phosphate acyltransferase epsilon (AGPAT5, Q9NUQ2); Phosphatidate cytidylyltransferase 2 (CDS2, O95674); CDP-diacylglycerol--glycerol-3-phosphate 3-phosphatidyltransferase, mitochondrial (PGS1, Q32NB8); Phosphatidylglycerophosphatase and protein-tyrosine phosphatase 1 (PTPMT1, Q8WUK0); Cardiolipin synthase (CRLS1, Q9UJA2); Glycerol-3-phosphate acyltransferase

Genes in the diagram:
GPAM

Metabolites:
CDP-DG(18:1(9Z)/16:1(9Z)); CDP-DG(22:6(4Z,7Z,10Z,13Z,16Z,19Z)/16:1(9Z)); Coenzyme A; Cytidine monophosphate; Cytidine triphosphate; Dihydroxyacetone phosphate; Docosahexaenoyl-CoA; Glycerol 3-phosphate; Hydrogen Ion; LysoPA(22:6(4Z,7Z,10Z,13Z,16Z,19Z)/0:0); NAD; NADH; PA(22:6(4Z,7Z,10Z,13Z,16Z,19Z)/16:1(9Z)); Palmitoleyl-CoA; PG(16:0/16:0); PGP(22:6(4Z,7Z,10Z,13Z,16Z,19Z)/16:1(9Z)); Phosphate; Pyrophosphate; Water

References:
PMID 16678169, PMID 21173190, PMID 22409430, PMID 16460752, PMID 24549054, PMID 7772607, PMID 14702039, PMID 17974005